One subsystem of Gut microbiome atlas model msp_0017, a genome-scale metabolic model of Roseburia intestinalis (metagenomic species pangenome msp_0017): 3 reactions.
The model file names no subsystems; reactions are grouped by the subsystem or pathway that their identifiers have in BiGG, VMH, KEGG or MetaCyc, so a group may be only a fragment of its pathway.

1. rxn07804, EC 1.-.-.-
   2 NADPH + 2 H+ + Trinitrotoluene -> H2O + 2 NADP + 4-Hydroxylamino-2,6-dinitrotoluene  (cytosol)

2. rxn07807, EC 1.-.-.-
   2 NADH + 2 H+ + Trinitrotoluene -> H2O + 2 NAD + 4-Hydroxylamino-2,6-dinitrotoluene  (cytosol)

3. rxn07832, EC 1.-.-.-
   2 NADH + 2 H+ + Trinitrotoluene <-> H2O + 2 NAD + 2-Hydroxylamino-4,6-dinitrotoluene  (cytosol)

Subsystem: Nitrotoluene degradation